One subsystem of GCA_013304445.1 (dienerlab/2026_strain_course), a genome-scale metabolic model of an organism or community that the file does not name: 6 reactions and 1 gene.

1. ATP:NAD+ 2'-phosphotransferase, EC 2.7.1.23
   ATP + NAD → H+ + ADP + NADP  (cytosol)
   Genes: JAAITA010000001_1_323

2. NAD kinase (GTP), EC 2.7.1.23
   NAD + GTP → H+ + NADP + GDP  (cytosol)
   Genes: JAAITA010000001_1_323

3. NAD kinase (dATP), EC 2.7.1.23
   NAD + dATP → H+ + NADP + dADP  (cytosol)
   Genes: JAAITA010000001_1_323

4. NAD kinase (dGTP), EC 2.7.1.23
   NAD + dGTP → H+ + NADP + dGDP  (cytosol)
   Genes: JAAITA010000001_1_323

5. NAD kinase (dCTP), EC 2.7.1.23
   NAD + dCTP → H+ + NADP + dCDP  (cytosol)
   Genes: JAAITA010000001_1_323

6. NAD kinase (dTTP), EC 2.7.1.23
   NAD + TTP → H+ + NADP + dTDP  (cytosol)
   Genes: JAAITA010000001_1_323

Subsystem: NAD phosphorylation and transhydrogenation